One subsystem of AGORA2 Cutibacterium acnes HL037PA1, a genome-scale metabolic model of Cutibacterium acnes HL037PA1, version 2.01: 16 reactions and 17 genes.

1. ATP:2-deoxy-5-hydroxymethylcytidine-5-diphosphate phosphotransferase
   2-Deoxy-5-hydroxymethylcytidine-5-diphosphate + ATP <=> 2-Deoxy-5-hydroxymethylcytidine-5-triphosphate + ADP  (cytosol)
   Genes: WP_002515614.1

2. dCMP deaminase irreversible
   dCMP + H2O + H+ => dUMP + Ammonium  (cytosol)
   Genes: HMPREF9620_RS10270

3. 5-Nucleotidase (dUMP), EC 3.1.3.5, 3.1.3.89
   dUMP + H2O => Deoxyuridine + phosphate  (cytosol)
   Genes: HMPREF9620_RS05620 or HMPREF9620_RS05625

4. dCTP aminohydrolase (dUMP-forming)
   dCTP + 2 H2O => dUMP + Ammonium + Diphosphate  (cytosol)
   Genes: WP_002514731.1 or HMPREF9620_RS06620

5. NAD dependent dihydoorotic acid dehydrogenase
   (S)-dihydroorotate + NAD+ => H+ + NADH + Orotate  (cytosol)
   Genes: 765122.3.1970_10.peg or 765122.3.1971_11.peg

6. DUTP Diphosphatase, EC 3.6.1.-, 3.6.1.23, 3.6.1.9
   dUTP + H2O => dUMP + H+ + Diphosphate  (cytosol)
   Genes: (HMPREF9620_RS01710 or WP_002517815.1) or (WP_002516473.1 or HMPREF9620_RS06290)

7. 5-Nucleotidase (dCMP), EC 3.1.3.5, 3.1.3.89
   dCMP + H2O => Deoxycytidine + phosphate  (cytosol)
   Genes: HMPREF9620_RS05620 or HMPREF9620_RS05625

8. Deoxycytidine Deaminase, EC 3.5.4.5
   Deoxycytidine + H2O + H+ => Deoxyuridine + Ammonium  (cytosol)
   Genes: (WP_002514731.1 or HMPREF9620_RS06620) or HMPREF9620_RS06555

9. 5-Nucleotidase (CMP), EC 3.1.3.5, 3.1.3.91
   CMP + H2O => Cytidine + phosphate  (cytosol)
   Genes: HMPREF9620_RS05625 or HMPREF9620_RS05620

10. Cytidine Deaminase, EC 3.5.4.5
   Cytidine + H2O + H+ => Ammonium + Uridine  (cytosol)
   Genes: (WP_002514731.1 or HMPREF9620_RS06620) or HMPREF9620_RS06555

11. 5-Nucleotidase (dTMP), EC 3.1.3.35, 3.1.3.5, 3.1.3.89
   dTMP + H2O => phosphate + Thymidine  (cytosol)
   Genes: HMPREF9620_RS05625 or HMPREF9620_RS05620

12. Thymidine Phosphorylase, EC 2.4.2.2, 2.4.2.4
   phosphate + Thymidine <=> 2-Deoxy-D-ribose 1-phosphate + Thymine  (cytosol)
   Genes: WP_002516498.1 or HMPREF9620_RS00195

13. 5, 6-Dihydrothymine:NAD+ Oxidoreductase, EC 1.3.1.1
   H+ + NADH + Thymine => 5,6-dihydrothymine + NAD+  (cytosol)
   Genes: WP_002543823.1

14. P1,P4-Bis(5-nucleosyl)-tetraphosphate nucleotidohydrolase, EC 3.6.1.17
   H2O + P1,P4-Bis(5-uridyl) tetraphosphate; UppppU <=> 2 H+ + UMP + UTP  (cytosol)
   Genes: HMPREF9620_RS00155

15. 5-Nucleotidase (UMP), EC 3.1.3.5
   H2O + UMP => phosphate + Uridine  (cytosol)
   Genes: HMPREF9620_RS05620 or HMPREF9620_RS05625

16. 5, 6-Dihydrouracil:NAD+ Oxidoreductase, EC 1.3.1.1
   5,6-dihydrouracil + NAD+ => H+ + NADH + uracil  (cytosol)
   Genes: WP_002543823.1

Genes: WP_002515614.1, WP_002514731.1, HMPREF9620_RS06620, HMPREF9620_RS06555, HMPREF9620_RS10270, 765122.3.1970_10.peg, 765122.3.1971_11.peg, HMPREF9620_RS01710, WP_002517815.1, WP_002516473.1, HMPREF9620_RS06290, HMPREF9620_RS05620, HMPREF9620_RS05625, WP_002516498.1, HMPREF9620_RS00195, HMPREF9620_RS00155, WP_002543823.1

Subsystem: Pyrimidine catabolism